Reactions with no subsystem in Bacillus clausii KSM-K16
Subsystem of AGORA 1.03 Bacillus clausii KSM-K16, a genome-scale metabolic model of Bacillus clausii KSM-K16. It holds 17 reactions and 27 genes.

1. ATP synthase (four protons for one ATP)
   ADP [cytosol] + 4 H+ [extracellular space] + phosphate [cytosol] => ATP [cytosol] + H2O [cytosol] + 3 H+ [cytosol]
   Genes: 66692.3.peg.3825 and 66692.3.peg.3826 and 66692.3.peg.3827 and 66692.3.peg.3828 and 66692.3.peg.3829 and 66692.3.peg.3830 and 66692.3.peg.3831 and 66692.3.peg.3832

2. cytochrome oxidase bd (ubiquinol-8: 2 protons)
   2 H+ [cytosol] + 0.5 O2 [cytosol] + Ubiquinol-8 [cytosol] => H2O [cytosol] + 2 H+ [extracellular space] + Ubiquinone-8 [cytosol]
   Genes: 66692.3.peg.1951 and 66692.3.peg.1952 and 66692.3.peg.1953

3. menaquinol oxidase (7:2 protons)
   4 H+ [cytosol] + Menaquinol 7 [cytosol] + 0.5 O2 [cytosol] => H2O [cytosol] + 4 H+ [extracellular space] + Menaquinone 7 [cytosol]
   Genes: g.2880.peg.1120 and g.2880.peg.1947 and g.2880.peg.1422 and g.2880.peg.1577

4. FMNH2-dependent monooxygenase, EC 1.14.14.5
   Reduced FMN + Isethionic acid + O2 => FMN + glycolaldehyde + H2O + H+ + Sulfite  (cytosol)
   Genes: g.2880.peg.2940 or g.2880.peg.3316

5. FMNH2-dependent monooxygenase (methanesulfonate), EC 1.14.14.34, 1.14.14.5, 1.14.14.
   Reduced FMN + methanesulfonate + O2 => formaldehyde + FMN + H2O + H+ + Sulfite  (cytosol)
   Genes: g.2880.peg.2940 or g.2880.peg.3316

6. FMNH2-dependent monooxygenase (ethanesulfonate)
   ethanesulfonate + Reduced FMN + O2 => acetaldehyde + FMN + H2O + H+ + Sulfite  (cytosol)
   Genes: g.2880.peg.3316 or g.2880.peg.2940

7. FMNH2-dependent monooxygenase (butanesulfonate), EC 1.14.14.5
   butanesulfonate + Reduced FMN + O2 => Butanal + FMN + H2O + H+ + Sulfite  (cytosol)
   Genes: g.2880.peg.3316 or g.2880.peg.2940

8. FMN-dependent monooxygenase (hexanesulfonate)
   Reduced FMN + hexanesulfonate + O2 => FMN + H2O + H+ + hexanal + Sulfite  (cytosol)
   Genes: g.2880.peg.2940 or g.2880.peg.3316

9. FMNH2-dependent monooxygenase (sulfoacetate)
   Reduced FMN + O2 + sulfoacetate => FMN + glyoxylate + H2O + H+ + Sulfite  (cytosol)
   Genes: g.2880.peg.3316 or g.2880.peg.2940

10. hydrogenase (ubiquinone-8: 2 protons)
   Hydrogen [cytosol] + 2 H+ [cytosol] + Ubiquinone-8 [cytosol] => 2 H+ [extracellular space] + Ubiquinol-8 [cytosol]
   Genes: unknown genes and g.2880.peg.468 and unknown genes

11. NADH dehydrogenase (ubiquinone-8 )
   H+ + NADH + Ubiquinone-8 => NAD+ + Ubiquinol-8  (cytosol)
   Genes: g.2880.peg.3952 or g.2880.peg.2463 or g.2880.peg.1844 or g.2880.peg.369 or g.2880.peg.2856 or g.2880.peg.3784

12. NADH dehydrogenase (demethylmenaquinone-8 & 0 protons)
   2-Demethylmenaquinone 8 + H+ + NADH => 2-Demethylmenaquinol 8 + NAD+  (cytosol)
   Genes: g.2880.peg.369 or g.2880.peg.3784 or g.2880.peg.2856 or g.2880.peg.3952 or g.2880.peg.2463 or g.2880.peg.1844

13. nitrite Reductase (NADH), EC 1.7.1.15, 1.7.1.4
   5 H+ + 3 NADH + Nitrite => 2 H2O + 3 NAD+ + Ammonium  (cytosol)
   Genes: 66692.3.peg.1583 and 66692.3.peg.1584 and 66692.3.peg.1585

14. Nitrite reductase (NADP), EC 1.7.1.4
   5 H+ + 3 NADPH + Nitrite => 2 H2O + 3 NADP+ + Ammonium  (cytosol)
   Genes: 66692.3.peg.1583 and 66692.3.peg.1584 and 66692.3.peg.1585

15. cytochrome oxidase bd (menaquinol-8: 2 protons)
   2 H+ [cytosol] + Menaquinol 8 [cytosol] + 0.5 O2 [cytosol] => H2O [cytosol] + 2 H+ [extracellular space] + Menaquinone 8 [cytosol]
   Genes: 66692.3.peg.1951 and 66692.3.peg.1952 and 66692.3.peg.1953

16. NADH dehydrogenase (menaquinone-8 & 0 protons)
   H+ + Menaquinone 8 + NADH => Menaquinol 8 + NAD+  (cytosol)
   Genes: g.2880.peg.369 or g.2880.peg.2856 or g.2880.peg.3784 or g.2880.peg.3952 or g.2880.peg.2463 or g.2880.peg.1844

17. biomass175
   0.0079397 10-Formyltetrahydrofolate + 0.0079397 2-Demethylmenaquinone 8 + 0.0079397 5-Methyltetrahydrofolate + 0.0079397 acyl carrier protein + 0.0018061 Peptidoglycan polymer (n subunits) + 0.0079397 Adenosylcobalamin + 0.0018061 Anteisoheptadecanoyllipoteichoic acid (n=24), linked, unsubstituted + 0.0018061 Anteisoheptadecanoyllipoteichoic acid (n=24), linked, N-acetyl-D-glucosamine + 0.0018061 Anteisoheptadecanoyllipoteichoic acid (n=24), linked, D-alanine substituted + 0.0018061 Anteisoheptadecanoyllipoteichoic acid (n=24), linked, glucose substituted + 0.26756 L-alanine + 0.0079397 S-Adenosyl-L-methionine + 0.1934 L-argininium(1+) + 0.14833 L-asparagine + 0.14833 L-aspartate(1-) + 41.2914 ATP + 0.0079397 calcium(2+) + 0.0079397 Chloride + 0.0085871 cardiolipin (tetraoctadecanoyl, n-C18:0) + 0.0085871 cardiolipin (14-methyl-hexadecanoyl, anteiso-C17) + 0.0085871 cardiolipin (15-methyl-hexadecanoyl, iso-C17) + 0.0079397 CoA + 0.0079397 Co2+ + 0.026124 CTP + 0.0079397 Cu2+ + 0.056954 L-cysteine + 0.014847 dATP + 0.012027 dCTP + 0.012027 dGTP + DNA replication + 0.014847 dTTP + 0.0079397 FAD + 0.0079397 Fe2+ + 0.0079397 Fe3+ + 0.26101 L-glutamine + 0.26101 L-glutamate(1-) + 0.40933 Glycine + 0.0018061 glycerol teichoic acid (n=45), linked, unsubstituted + 0.0018061 glycerol teichoic acid (n=45), linked, D-ala substituted + 0.0018061 glycerol teichoic acid (n=45), linked, glucose substituted + 0.0079397 Reduced glutathione + 0.042403 GTP + 41.257 H+ + 0.081948 L-histidine + 0.0018061 Isoheptadecanoyllipoteichoic acid (n=24), linked, unsubstituted + 0.0018061 Isoheptadecanoyllipoteichoic acid (n=24), linked, N-acetyl-D-glucosamine + 0.0018061 Isoheptadecanoyllipoteichoic acid (n=24), linked, D-alanine substituted + 0.0018061 Isoheptadecanoyllipoteichoic acid (n=24), linked, glucose substituted + 0.27043 L-isoleucine + 0.0079397 potassium + 0.34746 L-leucine + 0.3237 L-lysinium(1+) + 0.1135 L-methionine + 0.0079397 magnesium + 0.0079397 Mn2+ + 0.0079397 Menaquinone 8 + 0.0079397 NAD+ + 0.0079397 NADP+ + 0.0085871 phosphatidylethanolamine (dioctadecanoyl, n-C18:0) + 0.0085871 Phosphatidylethanolamine (14-methyl-hexadecanoyl, anteiso-C17) + 0.0085871 Phosphatidylethanolamine (15-methyl-hexadecanoyl, iso-C17) + 0.0085871 Phosphatidylglycerol (dioctadecanoyl, n-C18:0) + 0.0085871 Phosphatidylglycerol (14-methyl-hexadecanoyl, anteiso-C17) + 0.0085871 Phosphatidylglycerol (15-methyl-hexadecanoyl, iso-C17) + 0.17619 L-phenylalanine + 0.0079397 Protoheme + 0.16103 L-proline + Protein biosynthesis + 0.0079397 Putrescine + 0.0079397 Pyridoxal 5-phosphate + 0.0079397 Ubiquinone-8 + 0.0079397 Riboflavin + RNA transcription + 0.21675 L-serine + 0.0079397 Siroheme + 0.0079397 sulfate + 0.0079397 Spermidine + 0.0018061 Stearoyllipoteichoic acid (n=24), linked, unsubstituted + 0.0018061 Stearoyllipoteichoic acid (n=24), linked, N-acetyl-D-glucosamine + 0.0018061 Stearoyllipoteichoic acid (n=24), linked, D-alanine substituted + 0.0018061 Stearoyllipoteichoic acid (n=24), linked, glucose substituted + 0.0018061 minor teichoic acid (acetylgalactosamine glucose phosphate, n=30) + 0.0079397 5,6,7,8-Tetrahydrofolate + 0.0079397 Thiamine diphosphate + 0.18684 L-threonine + 0.054496 L-tryptophan + 0.11104 L-tyrosine + 0.0018061 Undecaprenyl diphosphate + 0.028225 UTP + 0.30772 L-valine + 0.0079397 Zinc => 0.0072242 Peptidoglycan polymer (n-1 subunits) + 41.257 ADP + 0.0079397 apoprotein + Produced biomass + 0.0079397 Cobinamide + 0.0079397 5,6-Dimethylbenzimidazole + 45.354 H2O + 41.2491 phosphate + 0.1849 Diphosphate  (cytosol)